# Fatty acid metabolism - Prochlorococcus marinus MIT 9313
KEGG pathway pmt01212
Organism: Prochlorococcus marinus MIT 9313 (Prokaryotes > Bacteria > Cyanobacteriota > Prochlorococcus)
Derived from the reference map by orthology, which does not show that the pathway is active here.
Class: Pathway map

[Fatty acid biosynthesis, elongation (module M00083, complete in this genome)]
1. Acetyl-[acyl-carrier protein] + Malonyl-[acyl-carrier protein] => Acetoacetyl-[acp]. Acetyl-[acyl-carrier protein] + Malonyl-[acyl-carrier protein] <=> Acetoacetyl-[acp] + CO2 + Acyl-carrier protein (R04355, EC 2.3.1.179). Catalysed by 3-oxoacyl-[acyl-carrier-protein] synthase II: PMT_1956.
2. Acetoacetyl-[acp] => (3R)-3-Hydroxybutanoyl-[acyl-carrier protein]. (3R)-3-Hydroxybutanoyl-[acyl-carrier protein] + NADP+ <=> Acetoacetyl-[acp] + NADPH + H+ (R04533, EC 1.1.1.100). Catalysed by 3-oxoacyl-[acyl-carrier protein] reductase: PMT_1333.
3. (3R)-3-Hydroxybutanoyl-[acyl-carrier protein] => But-2-enoyl-[acyl-carrier protein]. (3R)-3-Hydroxybutanoyl-[acyl-carrier protein] <=> But-2-enoyl-[acyl-carrier protein] + H2O (R04428, EC 4.2.1.59). Catalysed by 3-hydroxyacyl-[acyl-carrier-protein] dehydratase: PMT_1411.
4. But-2-enoyl-[acyl-carrier protein] => Butyryl-[acp]. Butyryl-[acp] + NAD+ <=> But-2-enoyl-[acyl-carrier protein] + NADH + H+ (R04429, EC 1.3.1.9). Catalysed by enoyl-[acyl-carrier protein] reductase I: PMT_1881. Alternatively: Butyryl-[acp] + NADP+ <=> But-2-enoyl-[acyl-carrier protein] + NADPH + H+ (R04430, EC 1.3.1.10). Catalysed by enoyl-[acyl-carrier protein] reductase I: PMT_1881.
5. Butyryl-[acp] + Malonyl-[acyl-carrier protein] => 3-Oxohexanoyl-[acp]. Butyryl-[acp] + Malonyl-[acyl-carrier protein] <=> 3-Oxohexanoyl-[acp] + CO2 + Acyl-carrier protein (R04952, EC 2.3.1.179). Catalysed by 3-oxoacyl-[acyl-carrier-protein] synthase II: PMT_1956.
6. 3-Oxohexanoyl-[acp] => (3R)-3-Hydroxyhexanoyl-[acyl-carrier protein]. (3R)-3-Hydroxyhexanoyl-[acyl-carrier protein] + NADP+ <=> 3-Oxohexanoyl-[acp] + NADPH + H+ (R04953, EC 1.1.1.100). Catalysed by 3-oxoacyl-[acyl-carrier protein] reductase: PMT_1333.
7. (3R)-3-Hydroxyhexanoyl-[acyl-carrier protein] => trans-Hex-2-enoyl-[acp]. (3R)-3-Hydroxyhexanoyl-[acyl-carrier protein] <=> trans-Hex-2-enoyl-[acp] + H2O (R04954, EC 4.2.1.59). Catalysed by 3-hydroxyacyl-[acyl-carrier-protein] dehydratase: PMT_1411.
8. trans-Hex-2-enoyl-[acp] => Hexanoyl-[acp]. Hexanoyl-[acp] + NAD+ <=> trans-Hex-2-enoyl-[acp] + NADH + H+ (R04955, EC 1.3.1.9). Catalysed by enoyl-[acyl-carrier protein] reductase I: PMT_1881. Alternatively: Hexanoyl-[acp] + NADP+ <=> trans-Hex-2-enoyl-[acp] + NADPH + H+ (R04956, EC 1.3.1.10). Catalysed by enoyl-[acyl-carrier protein] reductase I: PMT_1881.
9. Hexanoyl-[acp] + Malonyl-[acyl-carrier protein] => 3-Oxooctanoyl-[acp]. Hexanoyl-[acp] + Malonyl-[acyl-carrier protein] <=> 3-Oxooctanoyl-[acp] + CO2 + Acyl-carrier protein (R04957, EC 2.3.1.179). Catalysed by 3-oxoacyl-[acyl-carrier-protein] synthase II: PMT_1956.
10. 3-Oxooctanoyl-[acp] => (3R)-3-Hydroxyoctanoyl-[acyl-carrier protein]. (3R)-3-Hydroxyoctanoyl-[acyl-carrier protein] + NADP+ <=> 3-Oxooctanoyl-[acp] + NADPH + H+ (R04536, EC 1.1.1.100). Catalysed by 3-oxoacyl-[acyl-carrier protein] reductase: PMT_1333.
11. (3R)-3-Hydroxyoctanoyl-[acyl-carrier protein] => trans-Oct-2-enoyl-[acp]. (3R)-3-Hydroxyoctanoyl-[acyl-carrier protein] <=> trans-Oct-2-enoyl-[acp] + H2O (R04537, EC 4.2.1.59). Catalysed by 3-hydroxyacyl-[acyl-carrier-protein] dehydratase: PMT_1411.
12. trans-Oct-2-enoyl-[acp] => Octanoyl-[acp]. Octanoyl-[acp] + NAD+ <=> trans-Oct-2-enoyl-[acp] + NADH + H+ (R04958, EC 1.3.1.9). Catalysed by enoyl-[acyl-carrier protein] reductase I: PMT_1881. Alternatively: Octanoyl-[acp] + NADP+ <=> trans-Oct-2-enoyl-[acp] + NADPH + H+ (R04959, EC 1.3.1.10). Catalysed by enoyl-[acyl-carrier protein] reductase I: PMT_1881.
13. Octanoyl-[acp] + Malonyl-[acyl-carrier protein] => 3-Oxodecanoyl-[acp]. Octanoyl-[acp] + Malonyl-[acyl-carrier protein] <=> 3-Oxodecanoyl-[acp] + CO2 + Acyl-carrier protein (R04960, EC 2.3.1.179). Catalysed by 3-oxoacyl-[acyl-carrier-protein] synthase II: PMT_1956.
14. 3-Oxodecanoyl-[acp] => (3R)-3-Hydroxydecanoyl-[acyl-carrier protein]. (3R)-3-Hydroxydecanoyl-[acyl-carrier protein] + NADP+ <=> 3-Oxodecanoyl-[acp] + NADPH (R04534, EC 1.1.1.100). Catalysed by 3-oxoacyl-[acyl-carrier protein] reductase: PMT_1333.
15. (3R)-3-Hydroxydecanoyl-[acyl-carrier protein] => trans-Dec-2-enoyl-[acp]. (3R)-3-Hydroxydecanoyl-[acyl-carrier protein] <=> trans-Dec-2-enoyl-[acp] + H2O (R04535, EC 4.2.1.59). Catalysed by 3-hydroxyacyl-[acyl-carrier-protein] dehydratase: PMT_1411.
16. trans-Dec-2-enoyl-[acp] => Decanoyl-[acp]. Decanoyl-[acp] + NAD+ <=> trans-Dec-2-enoyl-[acp] + NADH + H+ (R04961, EC 1.3.1.9). Catalysed by enoyl-[acyl-carrier protein] reductase I: PMT_1881. Alternatively: Decanoyl-[acp] + NADP+ <=> trans-Dec-2-enoyl-[acp] + NADPH + H+ (R04962, EC 1.3.1.10). Catalysed by enoyl-[acyl-carrier protein] reductase I: PMT_1881.
17. Decanoyl-[acp] + Malonyl-[acyl-carrier protein] => 3-Oxododecanoyl-[acp]. Decanoyl-[acp] + Malonyl-[acyl-carrier protein] <=> 3-Oxododecanoyl-[acp] + CO2 + Acyl-carrier protein (R04963, EC 2.3.1.179). Catalysed by 3-oxoacyl-[acyl-carrier-protein] synthase II: PMT_1956.
18. 3-Oxododecanoyl-[acp] => (3R)-3-Hydroxydodecanoyl-[acyl-carrier protein]. (3R)-3-Hydroxydodecanoyl-[acyl-carrier protein] + NADP+ <=> 3-Oxododecanoyl-[acp] + NADPH + H+ (R04964, EC 1.1.1.100). Catalysed by 3-oxoacyl-[acyl-carrier protein] reductase: PMT_1333.
19. (3R)-3-Hydroxydodecanoyl-[acyl-carrier protein] => trans-Dodec-2-enoyl-[acp]. (3R)-3-Hydroxydodecanoyl-[acyl-carrier protein] <=> trans-Dodec-2-enoyl-[acp] + H2O (R04965, EC 4.2.1.59). Catalysed by 3-hydroxyacyl-[acyl-carrier-protein] dehydratase: PMT_1411.
20. trans-Dodec-2-enoyl-[acp] => Dodecanoyl-[acyl-carrier protein]. Dodecanoyl-[acyl-carrier protein] + NAD+ <=> trans-Dodec-2-enoyl-[acp] + NADH + H+ (R04724, EC 1.3.1.9). Catalysed by enoyl-[acyl-carrier protein] reductase I: PMT_1881. Alternatively: Dodecanoyl-[acyl-carrier protein] + NADP+ <=> trans-Dodec-2-enoyl-[acp] + NADPH + H+ (R04725, EC 1.3.1.10). Catalysed by enoyl-[acyl-carrier protein] reductase I: PMT_1881.
21. Dodecanoyl-[acyl-carrier protein] + Malonyl-[acyl-carrier protein] => 3-Oxotetradecanoyl-[acp]. Dodecanoyl-[acyl-carrier protein] + Malonyl-[acyl-carrier protein] <=> 3-Oxotetradecanoyl-[acp] + CO2 + Acyl-carrier protein (R04726, EC 2.3.1.179). Catalysed by 3-oxoacyl-[acyl-carrier-protein] synthase II: PMT_1956.
22. 3-Oxotetradecanoyl-[acp] => (3R)-3-Hydroxytetradecanoyl-[acyl-carrier protein]. (3R)-3-Hydroxytetradecanoyl-[acyl-carrier protein] + NADP+ <=> 3-Oxotetradecanoyl-[acp] + NADPH + H+ (R04566, EC 1.1.1.100). Catalysed by 3-oxoacyl-[acyl-carrier protein] reductase: PMT_1333.
23. (3R)-3-Hydroxytetradecanoyl-[acyl-carrier protein] => trans-Tetradec-2-enoyl-[acp]. (3R)-3-Hydroxytetradecanoyl-[acyl-carrier protein] <=> trans-Tetradec-2-enoyl-[acp] + H2O (R04568, EC 4.2.1.59). Catalysed by 3-hydroxyacyl-[acyl-carrier-protein] dehydratase: PMT_1411.
24. trans-Tetradec-2-enoyl-[acp] => Tetradecanoyl-[acp]. Tetradecanoyl-[acp] + NAD+ <=> trans-Tetradec-2-enoyl-[acp] + NADH + H+ (R04966, EC 1.3.1.9). Catalysed by enoyl-[acyl-carrier protein] reductase I: PMT_1881. Alternatively: Tetradecanoyl-[acp] + NADP+ <=> trans-Tetradec-2-enoyl-[acp] + NADPH + H+ (R04967, EC 1.3.1.10). Catalysed by enoyl-[acyl-carrier protein] reductase I: PMT_1881.
25. Tetradecanoyl-[acp] + Malonyl-[acyl-carrier protein] => 3-Oxohexadecanoyl-[acp]. Tetradecanoyl-[acp] + Malonyl-[acyl-carrier protein] <=> 3-Oxohexadecanoyl-[acp] + CO2 + Acyl-carrier protein (R04968, EC 2.3.1.179). Catalysed by 3-oxoacyl-[acyl-carrier-protein] synthase II: PMT_1956.
26. 3-Oxohexadecanoyl-[acp] => (3R)-3-Hydroxypalmitoyl-[acyl-carrier protein]. (3R)-3-Hydroxypalmitoyl-[acyl-carrier protein] + NADP+ <=> 3-Oxohexadecanoyl-[acp] + NADPH + H+ (R04543, EC 1.1.1.100). Catalysed by 3-oxoacyl-[acyl-carrier protein] reductase: PMT_1333.
27. (3R)-3-Hydroxypalmitoyl-[acyl-carrier protein] => trans-Hexadec-2-enoyl-[acp]. (3R)-3-Hydroxypalmitoyl-[acyl-carrier protein] <=> trans-Hexadec-2-enoyl-[acp] + H2O (R04544, EC 4.2.1.59). Catalysed by 3-hydroxyacyl-[acyl-carrier-protein] dehydratase: PMT_1411.
28. trans-Hexadec-2-enoyl-[acp] => Hexadecanoyl-[acp]. Hexadecanoyl-[acp] + NAD+ <=> trans-Hexadec-2-enoyl-[acp] + NADH + H+ (R04969, EC 1.3.1.9). Catalysed by enoyl-[acyl-carrier protein] reductase I: PMT_1881. Alternatively: Hexadecanoyl-[acp] + NADP+ <=> trans-Hexadec-2-enoyl-[acp] + NADPH + H+ (R04970, EC 1.3.1.10). Catalysed by enoyl-[acyl-carrier protein] reductase I: PMT_1881.

[Fatty acid biosynthesis, initiation (module M00082, complete in this genome)]
1. Acetyl-CoA => Malonyl-CoA. ATP + Acetyl-CoA + HCO3- <=> ADP + Orthophosphate + Malonyl-CoA (R00742, EC 6.4.1.2). Catalysed by acetyl-CoA carboxylase, biotin carboxylase subunit: PMT_1588; acetyl-CoA carboxylase carboxyl transferase subunit alpha: PMT_1229; acetyl-CoA carboxylase carboxyl transferase subunit beta: PMT_0534; acetyl-CoA carboxylase biotin carboxyl carrier protein: PMT_0032.
2. Malonyl-CoA => Malonyl-[acyl-carrier protein]. Malonyl-CoA + Acyl-carrier protein <=> CoA + Malonyl-[acyl-carrier protein] (R01626, EC 2.3.1.39). Catalysed by [acyl-carrier-protein] S-malonyltransferase: PMT_1997.
3. From the substrate of step 1: Acetyl-CoA => Acetyl-[acyl-carrier protein]. Reaction R01624. No gene is listed for this step.
4. Acetyl-[acyl-carrier protein] + Malonyl-[acyl-carrier protein] => Acetoacetyl-[acp]. Reaction R04355 (PMT_1956), as in step 1 of module M00083.
  Alternative to steps 3-4: Acetyl-CoA + Malonyl-[acyl-carrier protein] => Acetoacetyl-[acp]. Acetyl-CoA + Malonyl-[acyl-carrier protein] <=> Acetoacetyl-[acp] + CoA + CO2 (R10707, EC 2.3.1.180). Catalysed by 3-oxoacyl-[acyl-carrier-protein] synthase III: PMT_1996.

[Further reactions]
  Hexadecanoic acid => Palmitoyl-CoA. ATP + Hexadecanoic acid + CoA <=> AMP + Palmitoyl-CoA + Diphosphate (R01280, EC 6.2.1.3). Catalysed by long-chain-fatty-acid---CoA ligase: PMT_0215.
  Hexadecanoyl-[acp] => 3-Oxostearoyl-[acp]. Hexadecanoyl-[acp] + Malonyl-[acyl-carrier protein] <=> 3-Oxostearoyl-[acp] + Acyl-carrier protein + CO2 (R07762, EC 2.3.1.179). Catalysed by 3-oxoacyl-[acyl-carrier-protein] synthase II: PMT_1956.
  3-Oxostearoyl-[acp] => (3R)-3-Hydroxyoctadecanoyl-[acyl-carrier protein]. 3-Oxostearoyl-[acp] + NADPH + H+ <=> (3R)-3-Hydroxyoctadecanoyl-[acyl-carrier protein] + NADP+ (R07763, EC 1.1.1.100). Catalysed by 3-oxoacyl-[acyl-carrier protein] reductase: PMT_1333.
  (3R)-3-Hydroxyoctadecanoyl-[acyl-carrier protein] => (2E)-Octadecenoyl-[acp]. (3R)-3-Hydroxyoctadecanoyl-[acyl-carrier protein] <=> (2E)-Octadecenoyl-[acp] + H2O (R07764, EC 2.3.1.-, 4.2.1.-). Catalysed by 3-hydroxyacyl-[acyl-carrier-protein] dehydratase: PMT_1411.
  (2E)-Octadecenoyl-[acp] => Octadecanoyl-[acyl-carrier protein]. (2E)-Octadecenoyl-[acp] + NADH + H+ <=> Octadecanoyl-[acyl-carrier protein] + NAD+ (R07765, EC 1.3.1.9). Catalysed by enoyl-[acyl-carrier protein] reductase I: PMT_1881.

[Modules complete in this genome]
  beta-Oxidation, acyl-CoA synthesis (M00086)
  Fatty acid biosynthesis, initiation (M00082)
  Fatty acid biosynthesis, elongation (M00083)
